Pathway: Degradation of aromatic compounds - Enterobacter asburiae L1
KEGG pathway eau01220
Organism: Enterobacter asburiae L1 (Prokaryotes > Bacteria > Enterobacteria > Enterobacter)
The steps and any description are KEGG's general ones. This genome's genes are matched to them by orthology.
Class: Pathway map

[Homoprotocatechuate degradation, homoprotocatechuate => 2-oxohept-3-enedioate (module M00533, complete in this genome)]
Step 1: 3,4-Dihydroxyphenylacetate => 2-Hydroxy-5-carboxymethylmuconate semialdehyde. 3,4-Dihydroxyphenylacetate + Oxygen <=> 2-Hydroxy-5-carboxymethylmuconate semialdehyde (R03303, EC 1.13.11.15). Catalysed by 3,4-dihydroxyphenylacetate 2,3-dioxygenase: DI57_15590.
Step 2: 2-Hydroxy-5-carboxymethylmuconate semialdehyde => 5-Carboxymethyl-2-hydroxymuconate. 2-Hydroxy-5-carboxymethylmuconate semialdehyde + NAD+ + H2O <=> 5-Carboxymethyl-2-hydroxymuconate + NADH + H+ (R04418, EC 1.2.1.60). Catalysed by 5-carboxymethyl-2-hydroxymuconic-semialdehyde dehydrogenase: DI57_15585.
Step 3: 5-Carboxymethyl-2-hydroxymuconate <=> 5-Carboxy-2-oxohept-3-enedioate (R04379, EC 5.3.3.10). Catalysed by 5-carboxymethyl-2-hydroxymuconate isomerase: DI57_15595.
Step 4: 5-Carboxy-2-oxohept-3-enedioate => 2-Hydroxyhepta-2,4-dienedioate. 5-Carboxy-2-oxohept-3-enedioate <=> 2-Hydroxyhepta-2,4-dienedioate + CO2 (R04380, EC 4.1.1.68). Catalysed by 5-oxopent-3-ene-1,2,5-tricarboxylate decarboxylase / 2-hydroxyhepta-2,4-diene-1,7-dioate isomerase: DI57_15580.
Step 5: 2-Hydroxyhepta-2,4-dienedioate => 2-Oxohept-3-enedioate. 2-Oxohept-3-enedioate <=> 2-Hydroxyhepta-2,4-dienedioate (R04134, EC 5.3.3.-). Catalysed by 5-oxopent-3-ene-1,2,5-tricarboxylate decarboxylase / 2-hydroxyhepta-2,4-diene-1,7-dioate isomerase: DI57_15580.

[Further reactions]
- 2-Hydroxymuconate <=> gamma-Oxalocrotonate (R03966, EC 5.3.2.6). Catalysed by 4-oxalocrotonate tautomerase: DI57_07095.
- Acetaldehyde => Acetyl-CoA. Acetaldehyde + CoA + NAD+ <=> Acetyl-CoA + NADH + H+ (R00228, EC 1.2.1.10). Catalysed by acetaldehyde dehydrogenase / alcohol dehydrogenase: DI57_06345.
- 2-Hydroxy-5-methyl-cis,cis-muconate <=> 2-Oxo-5-methyl-cis-muconate (R05389, EC 5.3.2.6). Catalysed by 4-oxalocrotonate tautomerase: DI57_07095.
- Phenol => 4-Hydroxybenzoate. 4-Hydroxybenzoate <=> Phenol + CO2 (R01238, EC 4.1.1.61). Catalysed by vanillate/4-hydroxybenzoate decarboxylase subunit C: DI57_01550; flavin prenyltransferase: DI57_01545, DI57_03590; vanillate/4-hydroxybenzoate decarboxylase subunit D: DI57_01555.
- 4-Hydroxyphenylacetate => 3,4-Dihydroxyphenylacetate. 4-Hydroxyphenylacetate + Oxygen + NADH + H+ <=> 3,4-Dihydroxyphenylacetate + NAD+ + H2O (R02698, EC 1.14.14.9). Catalysed by 4-hydroxyphenylacetate 3-monooxygenase: DI57_15620; flavin reductase (NADH): hpaC (DI57_15625).
- 1-Hydroxymethylnaphthalene => 1-Naphthaldehyde. 1-Hydroxymethylnaphthalene + NAD+ <=> 1-Naphthaldehyde + NADH + H+ (R06917, EC 1.1.1.1). Catalysed by S-(hydroxymethyl)glutathione dehydrogenase / alcohol dehydrogenase: DI57_08085; acetaldehyde dehydrogenase / alcohol dehydrogenase: DI57_06345; alcohol dehydrogenase, propanol-preferring: adhP (DI57_07310).
- (2-Naphthyl)methanol => 2-Naphthaldehyde. (2-Naphthyl)methanol + NAD+ <=> 2-Naphthaldehyde + NADH + H+ (R06927, EC 1.1.1.1). Catalysed by S-(hydroxymethyl)glutathione dehydrogenase / alcohol dehydrogenase: DI57_08085; acetaldehyde dehydrogenase / alcohol dehydrogenase: DI57_06345; alcohol dehydrogenase, propanol-preferring: adhP.

[Modules complete in this genome]
- Homoprotocatechuate degradation, homoprotocatechuate => 2-oxohept-3-enedioate (M00533)
